1227363.6 (emmamglass/ProbioticsAndWomensHealth): One carbon pool by folate
Organism: Ligilactobacillus saerimneri 30a
13 reactions and 10 genes.
The model file names no subsystems; reactions are grouped by the subsystem or pathway that their identifiers have in BiGG, VMH, KEGG or MetaCyc, so a group may be only a fragment of its pathway.
Gene identifiers with a prefix, such as lpil:LIP_0154, appear to be sequence matches in KEGG and can belong to other species.

- 5-Formyltetrahydrofolate + ATP -> ADP + Phosphate + 5-10-Methenyltetrahydrofolate in the cytosol. 5-Formyltetrahydrofolate Cyclo-Ligase (EC 6.3.3.2), encoded by lpil:LIP_0154 or lrh:LGG_00722 or lcn:C270_04450.
- 10-Formyltetrahydrofolate + H+ <-> 5-10-Methenyltetrahydrofolate + H2O in the cytosol. Methenyltetrahydrofolate Cyclohydrolase (EC 3.5.4.9), encoded by lhw:BSQ49_06830.
- NADPH + 5-10-Methenyltetrahydrofolate <-> 5-10-Methylenetetrahydrofolate + NADP in the cytosol. Methylenetetrahydrofolate Dehydrogenase (Nadp+) (EC 1.5.1.5), encoded by lhw:BSQ49_06830.
- NADH + H+ + 5-10-Methylenetetrahydrofolate <-> NAD + 5-Methyltetrahydrofolate in the cytosol. 5-Methyltetrahydrofolate:Nad+ Oxidoreductase (EC 1.5.1.20), encoded by bbar:RHAL1_02630.
- NADPH + H+ + 5-10-Methylenetetrahydrofolate <-> NADP + 5-Methyltetrahydrofolate in the cytosol. 5,10-methylenetetrahydrofolate reductase (FADH)-(NADP) (EC 1.5.1.20), encoded by bbar:RHAL1_02630.
- Folate + 2 NADPH + 2 H+ <-> Tetrahydrofolate + 2 NADP in the cytosol. 5,6,7,8-Tetrahydrofolate:Nadp+ Oxidoreductase (EC 1.5.1.3), encoded by lagl:BEN83_04160.
- NADP + Tetrahydrofolate <-> NADPH + H+ + Dihydrofolate in the cytosol. 5,6,7,8-tetrahydrofolate:NADP+ oxidoreductase (EC 1.5.1.3), encoded by lagl:BEN83_04160.
- Dihydrofolate + NAD <-> NADH + H+ + Folate in the cytosol. Dihydrofolate:NAD+ oxidoreductase (EC 1.5.1.3), encoded by lagl:BEN83_04160.
- 2 NAD + Tetrahydrofolate <-> 2 NADH + 2 H+ + Folate in the cytosol. 5,6,7,8-Tetrahydrofolate:NAD+ oxidoreductase (EC 1.5.1.3), encoded by lagl:BEN83_04160.
- NADP + Dihydrofolate <-> NADPH + H+ + Folate in the cytosol. Dihydrofolate:NADP+ oxidoreductase (EC 1.5.1.3), encoded by lagl:BEN83_04160.
- NADH + H+ + Dihydrofolate <-> NAD + Tetrahydrofolate in the cytosol. 5,6,7,8-Tetrahydrofolate:NAD+ oxidoreductase (EC 1.5.1.3), encoded by lagl:BEN83_04160.
- ATP + Formate + Tetrahydrofolate <-> ADP + Phosphate + 10-Formyltetrahydrofolate in the cytosol. Formate--Tetrahydrofolate Ligase (EC 6.3.4.3), encoded by asac:ATHSA_0965 or lor:AYI71_08765.
- L-Methionyl-tRNA + 10-Formyltetrahydrofolate <-> N-Formylmethionyl-tRNA + H+ + Tetrahydrofolate in the cytosol. 10-Formyltetrahydrofolate:L-methionyl-tRNA N-formyltransferase (EC 2.1.2.9), encoded by lagl:BEN83_06680 or eat:EAT1b_2867.

Genes: lhw:BSQ49_06830, lagl:BEN83_04160, asac:ATHSA_0965, lor:AYI71_08765, lpil:LIP_0154, lrh:LGG_00722, lcn:C270_04450, lagl:BEN83_06680, eat:EAT1b_2867, bbar:RHAL1_02630